One subsystem of 1080_or_mb1_mdr_rdr_dp_mb2_lib_bz_fix (JorgeAEP/JorgeEspejel_MasterThesis), a genome-scale metabolic model of an organism or community that the file does not name: 6 reactions and 3 genes.
The model file names no subsystems; reactions are grouped by the subsystem or pathway that their identifiers have in BiGG, VMH, KEGG or MetaCyc, so a group may be only a fragment of its pathway.

reaction | equation | compartment | EC | gene rule | PMID
Imidazoleglycerol phosphate dehydratase | D-erythro-1-(Imidazol-4-yl)glycerol 3-phosphate → H2O + 3-(Imidazol-4-yl)-2-oxopropyl phosphate | cytosol | 4.2.1.19 | NOCFIE_01922 | -
Histidinol phosphate transaminase | L-Glutamate + 3-(Imidazol-4-yl)-2-oxopropyl phosphate ⇌ 2-Oxoglutarate + L-Histidinol phosphate | cytosol | 2.6.1.9 | NOCFIE_02425 | -
5 deoxyribos 5 ylhomocysteinase | H2O + S-Ribosyl-L-homocysteine → L-Homocysteine + D-Ribose | cytosol | 4.4.1.21 | - | -
Sulfinoalanine decarboxylase | L-Cysteate + H+ → CO2 + Taurine | cytosol | 4.1.1.15, 4.1.1.29 | - | -
L methionine S oxide reductase  trdrd | L Methionine S oxide + Reduced thioredoxin → H2O + L-Methionine + Oxidized thioredoxin | cytosol | 1.8.4.13, 1.8.4.14 | NOCFIE_04345 | -
L methionine S oxide reductase  H2O2 | Hydrogen peroxide + L-Methionine → H2O + L Methionine S oxide | cytosol | - | NOCFIE_04345 | -

Genes: NOCFIE_02425, NOCFIE_01922, NOCFIE_04345

Subsystem: Amino acids and related molecules